Valine degradation in Pseudomonas putida KT2440
Subsystem of Pseudomonas putida KT2440 SEED model (ModelSEED/ProjectNotebooks), a genome-scale metabolic model of Pseudomonas putida KT2440. It holds 8 reactions and 20 genes.

1. 2-Methylpropanoyl-CoA:oxygen 2,3-oxidoreductase (rxn01923), EC 1.3.99.2
   O2 + 2 Isobutyryl-CoA -> 2 H2O + 2 Methacrylyl-CoA  (cytosol)
   Genes: (peg.1878) or (peg.2195) or (peg.3459) or (peg.3604) or (peg.3687)

2. (S)-3-Hydroxyisobutyryl-CoA hydro-lyase (rxn02949), EC 4.2.1.17
   H2O + Methacrylyl-CoA <-> (S)-3-Hydroxyisobutyryl-CoA  (cytosol)
   Genes: (peg.1400) or (peg.2027) or (peg.2115) or (peg.2196) or (peg.3688) or (peg.3694)

3. (S)-3-Hydroxyisobutyryl-CoA hydrolase (rxn03433), EC 3.1.2.4
   H2O + (S)-3-Hydroxyisobutyryl-CoA -> CoA + H+ + 3-Hydroxyisobutyrate  (cytosol)
   Genes: peg.3458

4. 3-Hydroxy-2-methylpropanoate:NAD+ oxidoreductase (rxn01480), EC 1.1.1.31
   NAD + 3-Hydroxyisobutyrate <-> NADH + H+ + 3-Oxo-2-methylpropanoate  (cytosol)
   Genes: (peg.1134) or (peg.2027) or (peg.2115) or (peg.299) or (peg.4605)

5. 2-Methyl-3-oxopropanoate:NAD+ oxidoreductase (CoA-propanoylating) (rxn00671), EC 1.2.1.27
   NAD + CoA + 3-Oxo-2-methylpropanoate <-> NADH + CO2 + Propionyl-CoA  (cytosol)
   Genes: (peg.4606) or (peg.590)

6. 2-methylpropanoyl-CoA:enzyme N6-(dihydrolipoyl)lysine (rxn01925), EC 2.3.1.168
   Dihydrolipoamide + Isobutyryl-CoA <-> CoA + S-(2-Methylpropionyl)-dihydrolipoamide  (cytosol)
   Genes: peg.4347

7. rxn07431, EC 1.2.4.4
   Lipoamide + 2-Methyl-1-hydroxypropyl-TPP <-> TPP + S-(2-Methylpropionyl)-dihydrolipoamide  (cytosol)
   Genes: peg.4345 and peg.4346

8. rxn07430, EC 1.2.4.4
   TPP + H+ + 3-Methyl-2-oxobutanoate -> CO2 + 2-Methyl-1-hydroxypropyl-TPP  (cytosol)
   Genes: peg.4345 and peg.4346